AGORA2 Bifidobacterium breve MCC 1094: Beta-alanine metabolism
Organism: Bifidobacterium breve MCC 1094
3 reactions and 1 gene.

reaction | equation | compartment | EC | gene rule | PMID
ABUTD: Aminobutyraldehyde Dehydrogenase | 4-Aminobutanal + H2O + NAD+ → 4-Aminobutanoate + 2 H+ + NADH | cytosol | 1.2.1.-, 1.2.1.19, 1.2.1.3 | BBM1094_RS00305 | -
ABUTR: 4-Aminobutyraldehyde:nad[c]+ oxidoreductase | 4-Aminobutanal + H2O + NADP+ ⇌ 4-Aminobutanoate + 2 H+ + NADPH | cytosol | 1.2.1.3 | BBM1094_RS00305 | -
BAMPPALDOX: Beta-Aminopropion Aldehyde:NAD+ Oxidoreductase | beta-Aminopropion aldehyde + H2O + NAD+ → beta-alanine + 2 H+ + NADH | cytosol | - | BBM1094_RS00305 | -